One subsystem of Limosilactobacillus_ingluviei_MAG_02_testmultiplegenomes (TheMEMOLab/SalmonMicrobialGenomeAtlas_SMGA), a genome-scale metabolic model of Limosilactobacillus ingluviei: 55 reactions and 44 genes.
The model file names no subsystems; reactions are grouped by the subsystem or pathway that their identifiers have in BiGG, VMH, KEGG or MetaCyc, so a group may be only a fragment of its pathway.

1. ATP carbamate phosphotransferase, EC 2.7.2.2
   ATP + Ammonium + CO2 <-> 2 H+ + ADP + Carbamoyl phosphate  (cytosol)
   Genes: Limosilactobacillus_ingluviei_MAG_02__testmultiplegenomes.RAST.CDS.272

2. Adenosine 5 monophosphate phosphohydrolase, EC 3.1.3.5
   H2O + AMP -> Phosphate + Adenosine  (cytosol)
   Genes: Limosilactobacillus_ingluviei_MAG_02__testmultiplegenomes.RAST.CDS.316

3. Adenosine ribohydrolase, EC 3.2.2.1, 3.2.2.7, 3.2.2.8
   H2O + Adenosine <-> Adenine + D-Ribose  (cytosol)
   Genes: Limosilactobacillus_ingluviei_MAG_02__testmultiplegenomes.RAST.CDS.658

4. AMP diphosphate phospho D ribosyltransferase, EC 2.4.2.7, 2.4.2.8
   5-Phospho-alpha-D-ribose 1-diphosphate + Adenine -> H+ + Diphosphate + AMP  (cytosol)
   Genes: Limosilactobacillus_ingluviei_MAG_02__testmultiplegenomes.RAST.CDS.1179

5. Adenosine phosphate alpha D ribosyltransferase, EC 2.4.2.1
   Phosphate + Adenosine <-> Adenine + Alpha-D-Ribose 1-phosphate  (cytosol)
   Genes: Limosilactobacillus_ingluviei_MAG_02__testmultiplegenomes.RAST.CDS.914

6. Deoxyadenosine orthophosphate ribosyltransferase, EC 2.4.2.1
   Phosphate + Deoxyadenosine <-> Adenine + 2-Deoxy-D-ribose 1-phosphate  (cytosol)
   Genes: Limosilactobacillus_ingluviei_MAG_02__testmultiplegenomes.RAST.CDS.914

7. Deoxyguanosine orthophosphate ribosyltransferase, EC 2.4.2.1, 2.4.2.4
   Phosphate + Deoxyguanosine <-> Guanine + 2-Deoxy-D-ribose 1-phosphate  (cytosol)
   Genes: Limosilactobacillus_ingluviei_MAG_02__testmultiplegenomes.RAST.CDS.914

8. Deoxyinosine orthophosphate ribosyltransferase, EC 2.4.2.1, 2.4.2.4
   Phosphate + Deoxyinosine <-> Hypoxanthine + 2-Deoxy-D-ribose 1-phosphate  (cytosol)
   Genes: Limosilactobacillus_ingluviei_MAG_02__testmultiplegenomes.RAST.CDS.914

9. IMP diphosphate phospho D ribosyltransferase, EC 2.4.2.8
   5-Phospho-alpha-D-ribose 1-diphosphate + Hypoxanthine -> H+ + Diphosphate + IMP  (cytosol)
   Genes: Limosilactobacillus_ingluviei_MAG_02__testmultiplegenomes.RAST.CDS.324

10. Inosine 5 monophosphate phosphohydrolase, EC 3.1.3.5, 3.1.3.99
   H2O + IMP -> Phosphate + Inosine  (cytosol)
   Genes: Limosilactobacillus_ingluviei_MAG_02__testmultiplegenomes.RAST.CDS.316 or (Limosilactobacillus_ingluviei_MAG_02__testmultiplegenomes.RAST.CDS.704 or Limosilactobacillus_ingluviei_MAG_02__testmultiplegenomes.RAST.CDS.792 or Limosilactobacillus_ingluviei_MAG_02__testmultiplegenomes.RAST.CDS.793 or Limosilactobacillus_ingluviei_MAG_02__testmultiplegenomes.RAST.CDS.795)

11. Inosine ribohydrolase, EC 3.2.2.1, 3.2.2.2, 3.2.2.8
   H2O + Inosine <-> D-Ribose + Hypoxanthine  (cytosol)
   Genes: Limosilactobacillus_ingluviei_MAG_02__testmultiplegenomes.RAST.CDS.992 or Limosilactobacillus_ingluviei_MAG_02__testmultiplegenomes.RAST.CDS.658

12. inosine phosphate alpha D ribosyltransferase, EC 2.4.2.1, 2.4.2.15
   Phosphate + Inosine <-> Alpha-D-Ribose 1-phosphate + Hypoxanthine  (cytosol)
   Genes: Limosilactobacillus_ingluviei_MAG_02__testmultiplegenomes.RAST.CDS.914

13. guanosine phosphate alpha D ribosyltransferase, EC 2.4.2.1, 2.4.2.15
   Phosphate + Guanosine <-> Alpha-D-Ribose 1-phosphate + Guanine  (cytosol)
   Genes: Limosilactobacillus_ingluviei_MAG_02__testmultiplegenomes.RAST.CDS.914

14. GMP diphosphate 5 phospho alpha D ribosyltransferase, EC 2.4.2.22, 2.4.2.7, 2.4.2.8
   5-Phospho-alpha-D-ribose 1-diphosphate + Guanine -> H+ + Diphosphate + GMP  (cytosol)
   Genes: Limosilactobacillus_ingluviei_MAG_02__testmultiplegenomes.RAST.CDS.324

15. ATP GMP phosphotransferase, EC 2.7.4.8
   ATP + H+ + GMP <-> ADP + GDP  (cytosol)
   Genes: Limosilactobacillus_ingluviei_MAG_02__testmultiplegenomes.RAST.CDS.1006 or Limosilactobacillus_ingluviei_MAG_02__testmultiplegenomes.RAST.CDS.984

16. Guanosine 5 monophosphate phosphohydrolase, EC 3.1.3.5
   H2O + GMP -> Phosphate + Guanosine  (cytosol)
   Genes: Limosilactobacillus_ingluviei_MAG_02__testmultiplegenomes.RAST.CDS.316 or (Limosilactobacillus_ingluviei_MAG_02__testmultiplegenomes.RAST.CDS.704 or Limosilactobacillus_ingluviei_MAG_02__testmultiplegenomes.RAST.CDS.792 or Limosilactobacillus_ingluviei_MAG_02__testmultiplegenomes.RAST.CDS.793 or Limosilactobacillus_ingluviei_MAG_02__testmultiplegenomes.RAST.CDS.795)

17. Guanosine ribohydrolase, EC 3.2.2.1, 3.2.2.8
   H2O + Guanosine <-> D-Ribose + Guanine  (cytosol)
   Genes: Limosilactobacillus_ingluviei_MAG_02__testmultiplegenomes.RAST.CDS.992 or Limosilactobacillus_ingluviei_MAG_02__testmultiplegenomes.RAST.CDS.658

18. Guanine aminohydrolase, EC 3.5.4.3
   H2O + H+ + Guanine -> Ammonium + Xanthine  (cytosol)
   Genes: Limosilactobacillus_ingluviei_MAG_02__testmultiplegenomes.RAST.CDS.137

19. XMP pyrophosphate phosphoribosyltransferase, EC 2.4.2.22, 2.4.2.8
   5-Phospho-alpha-D-ribose 1-diphosphate + Xanthine -> H+ + Diphosphate + Xanthosine 5'-phosphate  (cytosol)
   Genes: Limosilactobacillus_ingluviei_MAG_02__testmultiplegenomes.RAST.CDS.878

20. IMP NAD plus oxidoreductase, EC 1.1.1.205
   H2O + NAD+ + IMP <-> H+ + NADH + Xanthosine 5'-phosphate  (cytosol)
   Genes: Limosilactobacillus_ingluviei_MAG_02__testmultiplegenomes.RAST.CDS.665

21. Xanthosine 5 phosphate L glutamine amido ligase AMP forming, EC 6.3.5.2
   ATP + H2O + L-Glutamine + Xanthosine 5'-phosphate -> 3 H+ + Diphosphate + AMP + L-Glutamate + GMP  (cytosol)
   Genes: Limosilactobacillus_ingluviei_MAG_02__testmultiplegenomes.RAST.CDS.1128 or Limosilactobacillus_ingluviei_MAG_02__testmultiplegenomes.RAST.CDS.1128

22. Xanthosine 5 phosphate phosphohydrolase, EC 3.1.3.5
   H2O + Xanthosine 5'-phosphate -> Phosphate + Xanthosine  (cytosol)
   Genes: Limosilactobacillus_ingluviei_MAG_02__testmultiplegenomes.RAST.CDS.316 or (Limosilactobacillus_ingluviei_MAG_02__testmultiplegenomes.RAST.CDS.704 or Limosilactobacillus_ingluviei_MAG_02__testmultiplegenomes.RAST.CDS.792 or Limosilactobacillus_ingluviei_MAG_02__testmultiplegenomes.RAST.CDS.793 or Limosilactobacillus_ingluviei_MAG_02__testmultiplegenomes.RAST.CDS.795)

23. Xanthosine ribohydrolase, EC 3.2.2.1, 3.2.2.8
   H2O + Xanthosine <-> D-Ribose + Xanthine  (cytosol)
   Genes: Limosilactobacillus_ingluviei_MAG_02__testmultiplegenomes.RAST.CDS.992 or Limosilactobacillus_ingluviei_MAG_02__testmultiplegenomes.RAST.CDS.658

24. Xanthosine orthophosphate ribosyltransferase, EC 2.4.2.-, 2.4.2.1
   Phosphate + Xanthosine <-> Alpha-D-Ribose 1-phosphate + Xanthine  (cytosol)
   Genes: Limosilactobacillus_ingluviei_MAG_02__testmultiplegenomes.RAST.CDS.914

25. IMP 1 2 hydrolase decyclizing, EC 2.1.2.3, 3.5.4.10
   H2O + IMP <-> 5-Formamido-1-(5-phospho-D-ribosyl)imidazole-4-carboxamide  (cytosol)
   Genes: Limosilactobacillus_ingluviei_MAG_02__testmultiplegenomes.RAST.CDS.336

26. 10 Formyltetrahydrofolate 5 phosphoribosyl 5 amino 4 imidazolecarboxamide formyltransferase, EC 2.1.2.3
   10-Formyltetrahydrofolate + 5-Amino-1-(5-Phospho-D-ribosyl)imidazole-4-carboxamide <-> 5,6,7,8-Tetrahydrofolate + 5-Formamido-1-(5-phospho-D-ribosyl)imidazole-4-carboxamide  (cytosol)
   Genes: Limosilactobacillus_ingluviei_MAG_02__testmultiplegenomes.RAST.CDS.336

27. 10 Formyltetrahydrofolate 5 phosphoribosylglycinamide formyltransferase, EC 2.1.2.2
   10-Formyltetrahydrofolate + N1-(5-Phospho-D-ribosyl)glycinamide <-> H+ + 5,6,7,8-Tetrahydrofolate + N2-Formyl-N1-(5-phospho-D-ribosyl)glycinamide  (cytosol)
   Genes: Limosilactobacillus_ingluviei_MAG_02__testmultiplegenomes.RAST.CDS.335

28. 5 Phosphoribosylformylglycinamide L glutamine amido ligase ADP forming, EC 6.3.5.3
   ATP + H2O + L-Glutamine + N2-Formyl-N1-(5-phospho-D-ribosyl)glycinamide -> H+ + ADP + Phosphate + L-Glutamate + 2-(Formamido)-N1-(5-phospho-D-ribosyl)acetamidine  (cytosol)
   Genes: Limosilactobacillus_ingluviei_MAG_02__testmultiplegenomes.RAST.CDS.969 and Limosilactobacillus_ingluviei_MAG_02__testmultiplegenomes.RAST.CDS.967 and Limosilactobacillus_ingluviei_MAG_02__testmultiplegenomes.RAST.CDS.968

29. 2 Formamido N1 5 phosphoribosylacetamidine cyclo ligase ADP forming, EC 6.3.3.1
   ATP + 2-(Formamido)-N1-(5-phospho-D-ribosyl)acetamidine -> H+ + ADP + Phosphate + 5-amino-1-(5-phospho-D-ribosyl)imidazole  (cytosol)
   Genes: Limosilactobacillus_ingluviei_MAG_02__testmultiplegenomes.RAST.CDS.334

30. 5 amino 1 5 phospho D ribosylimidazole carbon dioxide ligase ADP forming, EC 6.3.4.18
   ATP + Bicarbonate + 5-amino-1-(5-phospho-D-ribosyl)imidazole -> H+ + ADP + Phosphate + 5-phosphoribosyl-5-carboxyaminoimidazole  (cytosol)
   Genes: Limosilactobacillus_ingluviei_MAG_02__testmultiplegenomes.RAST.CDS.1148

31. 5 carboxyamino 1 5 phospho D ribosylimidazole carboxymutase, EC 5.4.99.18
   5-phosphoribosyl-5-carboxyaminoimidazole <-> 5-amino-1-(5-phospho-D-ribosyl)imidazole-4-carboxylate  (cytosol)
   Genes: Limosilactobacillus_ingluviei_MAG_02__testmultiplegenomes.RAST.CDS.1149

32. 1 5 Phosphoribosyl 5 amino 4 carboxyimidazole L aspartate ligase ADP forming, EC 6.3.2.6
   ATP + L-Aspartate + 5-amino-1-(5-phospho-D-ribosyl)imidazole-4-carboxylate -> H+ + ADP + Phosphate + (S)-2-[5-Amino-1-(5-phospho-D-ribosyl)imidazole-4-carboxamido]succinate  (cytosol)
   Genes: Limosilactobacillus_ingluviei_MAG_02__testmultiplegenomes.RAST.CDS.970

33. 1 5 Phosphoribosyl 5 amino 4 N succinocarboxamide imidazole AMP lyase, EC 4.3.2.2
   (S)-2-[5-Amino-1-(5-phospho-D-ribosyl)imidazole-4-carboxamido]succinate <-> H+ + Fumarate + 5-Amino-1-(5-Phospho-D-ribosyl)imidazole-4-carboxamide  (cytosol)
   Genes: Limosilactobacillus_ingluviei_MAG_02__testmultiplegenomes.RAST.CDS.1147

34. 1 5 Phosphoribosyl 5 amino 4 imidazolecarboxamide pyrophosphate phosphoribosyltransferase, EC 2.4.2.7
   H+ + Diphosphate + 5-Amino-1-(5-Phospho-D-ribosyl)imidazole-4-carboxamide <-> 5-Phospho-alpha-D-ribose 1-diphosphate + 5a4icamide  (cytosol)
   Genes: Limosilactobacillus_ingluviei_MAG_02__testmultiplegenomes.RAST.CDS.1179

35. 5 phosphoribosylamine diphosphate phospho alpha D ribosyltransferase glutamate amidating, EC 2.4.2.14
   H2O + 5-Phospho-alpha-D-ribose 1-diphosphate + L-Glutamine -> H+ + Diphosphate + L-Glutamate + 5-Phospho-beta-D-ribosylamine  (cytosol)
   Genes: Limosilactobacillus_ingluviei_MAG_02__testmultiplegenomes.RAST.CDS.333

36. 5 Phospho D ribosylamine glycine ligase ADP forming, EC 6.3.4.13
   ATP + Glycine + 5-Phospho-beta-D-ribosylamine -> H+ + ADP + Phosphate + N1-(5-Phospho-D-ribosyl)glycinamide  (cytosol)
   Genes: Limosilactobacillus_ingluviei_MAG_02__testmultiplegenomes.RAST.CDS.337

37. N6 1 2 dicarboxyethylAMP AMP lyase fumarate forming, EC 4.3.2.2
   N6-(1,2-Dicarboxyethyl)-AMP <-> AMP + Fumarate  (cytosol)
   Genes: Limosilactobacillus_ingluviei_MAG_02__testmultiplegenomes.RAST.CDS.1147 or Limosilactobacillus_ingluviei_MAG_02__testmultiplegenomes.RAST.CDS.1147

38. IMP L aspartate ligase GDP forming, EC 6.3.4.4
   GTP + L-Aspartate + IMP -> 2 H+ + Phosphate + GDP + N6-(1,2-Dicarboxyethyl)-AMP  (cytosol)
   Genes: Limosilactobacillus_ingluviei_MAG_02__testmultiplegenomes.RAST.CDS.372

39. GTP phosphohydrolase, EC 3.6.1.15, 3.6.1.5, 3.6.5.1
   H2O + GTP -> H+ + Phosphate + GDP  (cytosol)
   Genes: Limosilactobacillus_ingluviei_MAG_02__testmultiplegenomes.RAST.CDS.261

40. guanosine 3 5 bisdiphosphate 3 diphosphohydrolase, EC 3.1.7.2
   H2O + Guanosine 3',5'-bis(diphosphate) -> Diphosphate + GDP  (cytosol)
   Genes: Limosilactobacillus_ingluviei_MAG_02__testmultiplegenomes.RAST.CDS.1078

41. ATP GTP 3 diphosphotransferase, EC 2.7.6.5
   ATP + GTP -> 2 H+ + AMP + Guanosine 3'-diphosphate 5'-triphosphate  (cytosol)
   Genes: Limosilactobacillus_ingluviei_MAG_02__testmultiplegenomes.RAST.CDS.1078 or (Limosilactobacillus_ingluviei_MAG_02__testmultiplegenomes.RAST.CDS.841 or Limosilactobacillus_ingluviei_MAG_02__testmultiplegenomes.RAST.CDS.1130)

42. Inosine 5 triphosphate pyrophosphohydrolase, EC 3.6.1.-, 3.6.1.19, 3.6.1.8
   H2O + ITP -> 2 H+ + Diphosphate + IMP  (cytosol)
   Genes: Limosilactobacillus_ingluviei_MAG_02__testmultiplegenomes.RAST.CDS.800

43. ADP ribose ribophosphohydrolase, EC 3.6.1.-, 3.6.1.13, 3.6.1.21
   H2O + ADPribose -> 2 H+ + AMP + Alpha-D-Ribose 5-phosphate  (cytosol)
   Genes: Limosilactobacillus_ingluviei_MAG_02__testmultiplegenomes.RAST.CDS.531

44. XTP pyrophosphohydrolase, EC 3.6.1.-, 3.6.1.19, 3.6.1.66
   H2O + XTP -> 2 H+ + Diphosphate + Xanthosine 5'-phosphate  (cytosol)
   Genes: Limosilactobacillus_ingluviei_MAG_02__testmultiplegenomes.RAST.CDS.800

45. 2 Deoxyinosine 5 triphosphate pyrophosphohydrolase, EC 3.6.1.-, 3.6.1.19
   H2O + DITP(4-) -> 2 H+ + Diphosphate + DIMP C10H12N4O7P  (cytosol)
   Genes: Limosilactobacillus_ingluviei_MAG_02__testmultiplegenomes.RAST.CDS.800

46. R06605
   5hxudidzcba -> CO2 + alltn_R  (cytosol)
   Genes: unknown gene

47. 2 Deoxyadenosine 5 diphosphate oxidized thioredoxin 2 oxidoreductase, EC 1.17.4.1
   ADP + Reduced thioredoxin -> H2O + DADP + Oxidized thioredoxin  (cytosol)
   Genes: Limosilactobacillus_ingluviei_MAG_02__testmultiplegenomes.RAST.CDS.459 and Limosilactobacillus_ingluviei_MAG_02__testmultiplegenomes.RAST.CDS.402 and Limosilactobacillus_ingluviei_MAG_02__testmultiplegenomes.RAST.CDS.401

48. 2 Deoxyadenosine 5 triphosphate oxydized thioredoxin 2 oxidoreductase, EC 1.17.4.2
   ATP + Reduced thioredoxin -> H2O + DATP + Oxidized thioredoxin  (cytosol)
   Genes: Limosilactobacillus_ingluviei_MAG_02__testmultiplegenomes.RAST.CDS.856

49. 2 Deoxyguanosine 5 diphosphate oxidized thioredoxin 2 oxidoreductase, EC 1.17.4.1
   GDP + Reduced thioredoxin -> H2O + DGDP + Oxidized thioredoxin  (cytosol)
   Genes: (Limosilactobacillus_ingluviei_MAG_02__testmultiplegenomes.RAST.CDS.459 and Limosilactobacillus_ingluviei_MAG_02__testmultiplegenomes.RAST.CDS.402 and Limosilactobacillus_ingluviei_MAG_02__testmultiplegenomes.RAST.CDS.401) or (Limosilactobacillus_ingluviei_MAG_02__testmultiplegenomes.RAST.CDS.803 or Limosilactobacillus_ingluviei_MAG_02__testmultiplegenomes.RAST.CDS.672)

50. ATP dGMP phosphotransferase, EC 2.7.4.12, 2.7.4.8
   ATP + H+ + DGMP <-> ADP + DGDP  (cytosol)
   Genes: Limosilactobacillus_ingluviei_MAG_02__testmultiplegenomes.RAST.CDS.1006 or Limosilactobacillus_ingluviei_MAG_02__testmultiplegenomes.RAST.CDS.984

51. 2 Deoxyguanosine 5 triphosphate oxydized thioredoxin 2 oxidoreductase, EC 1.17.4.2
   GTP + Reduced thioredoxin -> H2O + DGTP + Oxidized thioredoxin  (cytosol)
   Genes: Limosilactobacillus_ingluviei_MAG_02__testmultiplegenomes.RAST.CDS.856

52. ATP deoxyguanosine 5 phosphotransferase, EC 2.7.1.113
   ATP + Deoxyguanosine -> H+ + ADP + DGMP  (cytosol)
   Genes: Limosilactobacillus_ingluviei_MAG_02__testmultiplegenomes.RAST.CDS.1096 and Limosilactobacillus_ingluviei_MAG_02__testmultiplegenomes.RAST.CDS.1096

53. 2 Deoxyguanosine 5 monophosphate phosphohydrolase, EC 3.1.3.5
   H2O + DGMP -> Phosphate + Deoxyguanosine  (cytosol)
   Genes: (Limosilactobacillus_ingluviei_MAG_02__testmultiplegenomes.RAST.CDS.792 or Limosilactobacillus_ingluviei_MAG_02__testmultiplegenomes.RAST.CDS.704 or Limosilactobacillus_ingluviei_MAG_02__testmultiplegenomes.RAST.CDS.795 or Limosilactobacillus_ingluviei_MAG_02__testmultiplegenomes.RAST.CDS.793) or Limosilactobacillus_ingluviei_MAG_02__testmultiplegenomes.RAST.CDS.316 or Limosilactobacillus_ingluviei_MAG_02__testmultiplegenomes.RAST.CDS.960

54. 2 Deoxyadenosine 5 monophosphate phosphohydrolase, EC 3.1.3.5
   H2O + DAMP -> Phosphate + Deoxyadenosine  (cytosol)
   Genes: Limosilactobacillus_ingluviei_MAG_02__testmultiplegenomes.RAST.CDS.316 or (Limosilactobacillus_ingluviei_MAG_02__testmultiplegenomes.RAST.CDS.795 or Limosilactobacillus_ingluviei_MAG_02__testmultiplegenomes.RAST.CDS.793 or Limosilactobacillus_ingluviei_MAG_02__testmultiplegenomes.RAST.CDS.792 or Limosilactobacillus_ingluviei_MAG_02__testmultiplegenomes.RAST.CDS.704)

55. ATP deoxyadenosine 5 phosphotransferase, EC 2.7.1.76
   ATP + Deoxyadenosine -> H+ + ADP + DAMP  (cytosol)
   Genes: Limosilactobacillus_ingluviei_MAG_02__testmultiplegenomes.RAST.CDS.1096 and Limosilactobacillus_ingluviei_MAG_02__testmultiplegenomes.RAST.CDS.1096

Subsystem: Purine metabolism